Starch and sucrose metabolism in [Eubacterium] sp. ER2 (metagenomic species pangenome msp_1084)
Subsystem of Gut microbiome atlas model msp_1084, a genome-scale metabolic model of [Eubacterium] sp. ER2 (metagenomic species pangenome msp_1084). It holds 13 reactions.
The model file names no subsystems; reactions are grouped by the subsystem or pathway that their identifiers have in BiGG, VMH, KEGG or MetaCyc, so a group may be only a fragment of its pathway.

reaction | equation | compartment | EC | gene rule | PMID
rxn05899: Protein-N(pai)-phosphohistidine:sugar N(pai)-phosphotransferase | H+ + Sucrose + Protein N-pros-phosphohistidine => 6-Phosphosucrose + Protein histidine | cytosol | 2.7.1.69 | - | -
rxn02760: Sucrose 6-phosphate fructohydrolase | H2O + 6-Phosphosucrose => D-glucose-6-phosphate + D-Fructose | cytosol | 3.2.1.26 | - | -
rxn06094: Dextrin 6-alpha-D-glucanohydrolase | H2O + Starch => D-Glucose + Amylose | cytosol | 3.2.1.33 | - | -
rxn08126: Amylomaltase (maltotriose) | Maltose + Amylotriose <=> D-Glucose + Maltotetraose | cytosol | 2.4.1.25 | - | -
rxn08127: Amylomaltase (maltotetraose) | Maltose + Maltotetraose <=> D-Glucose + Maltopentaose | cytosol | 2.4.1.25 | - | -
rxn08128: Amylomaltase (maltopentaose) | Maltose + Maltopentaose <=> D-Glucose + Maltohexaose | cytosol | 2.4.1.25 | - | -
rxn06096: 1,4-alpha-D-Glucan:orthophosphate alpha-D-glucosyltransferase | Phosphate + H+ + Starch <=> Glucose-1-phosphate + Amylose | cytosol | 2.4.1.1 | - | -
rxn00695: ATP:alpha-D-glucose-1-phosphate adenyltransferase | ATP + Glucose-1-phosphate <=> PPi + ADPglucose | cytosol | 2.7.7.27 | - | -
rxn06316: Cyclomaltodextrin dextrin-hydrolase (decyclizing) | H2O + Cyclomaltodextrin => Maltodextrin | cytosol | 3.2.1.54 | - | -
rxn11965 | H+ + TRHL + Protein N-pros-phosphohistidine => Trehalose 6-phosphate + Protein histidine | cytosol | 2.7.1.69 | - | -
rxn00606: alpha,alpha-Trehalose-6-phosphate phosphoglucohydrolase | H2O + Trehalose 6-phosphate => D-Glucose + D-glucose-6-phosphate | cytosol | 3.2.1.122, 3.2.1.93 | - | -
rxn06097: 1,4-alpha-D-Glucan maltohydrolase | Starch => 4 D-Glucose + Maltose | cytosol | 3.2.1.2 | - | -
rxn00022: alpha-D-Glucoside glucohydrolase | H2O + Maltose => 2 D-Glucose | cytosol | 3.2.1.20 | - | -